Fatty acid elongation in Microcystis aeruginosa (strain NIES-843)
Subsystem of Path2Models BMID000000141745, a genome-scale metabolic model of Microcystis aeruginosa (strain NIES-843). It holds 2 reactions and 2 genes.
The model assigns no subsystems; reactions are grouped by the KEGG pathway of their KEGG reaction, so a group may be only a fragment of its pathway. Arrows are two-way because the pipeline did not curate directions.

- CoA + 3-oxohexanoyl-CoA <-> acetyl-CoA(4-) + butanoyl-CoA in the intracellular. butanoyl-CoA:acetyl-CoA C-butanoyltransferase (EC 2.3.1.155, 2.3.1.16, 2.3.1.9), encoded by MAE_50060. KEGG R01177.
- H2O + palmitoyl-CoA <-> H(+) + palmitate + CoA in the intracellular. Palmitoyl-CoA hydrolase (EC 3.1.2.2, 3.1.2.22), encoded by MAE_58850. KEGG R01274.

Genes: MAE_50060, MAE_58850